AGORA2 Acinetobacter calcoaceticus PHEA 2: Purine synthesis
Organism: Acinetobacter calcoaceticus PHEA 2
12 reactions and 11 genes.

reaction | equation | compartment | EC | gene rule | PMID
adenylsuccinate lyase | N6-(1,2-Dicarboxyethyl)-AMP ⇌ AMP + Fumarate | cytosol | 4.3.2.2 | 871585.3.peg.1909 | -
adenylosuccinate lyase | (S)-2-[5-Amino-1-(5-phospho-D-ribosyl)imidazole-4-carboxamido]succinate ⇌ 5-Amino-1-(5-Phospho-D-ribosyl)imidazole-4-carboxamide + Fumarate | cytosol | 4.3.2.2 | 871585.3.peg.1909 | -
Phosphoribosylaminoimidazolecarboxamide Formyltransferase | 10-Formyltetrahydrofolate + 5-Amino-1-(5-Phospho-D-ribosyl)imidazole-4-carboxamide ⇌ 5-Formamido-1-(5-phospho-D-ribosyl)imidazole-4-carboxamide + 5,6,7,8-Tetrahydrofolate | cytosol | 2.1.2.3 | 871585.3.1669_12.peg | -
IMP Cyclohydrolase | H2O + IMP ⇌ 5-Formamido-1-(5-phospho-D-ribosyl)imidazole-4-carboxamide | cytosol | 2.1.2.3, 3.5.4.10 | 871585.3.1669_12.peg | -
Glutamine Phosphoribosyldiphosphate Amidotransferase | L-glutamine + H2O + 5-Phospho-alpha-D-ribose 1-diphosphate → L-glutamate + Diphosphate + 5-Phospho-beta-D-ribosylamine | cytosol | 2.4.2.14 | 871585.3.1739.peg | -
phosphoribosylglycinamide synthetase | ATP + Glycine + 5-Phospho-beta-D-ribosylamine → ADP + N1-(5-Phospho-D-ribosyl)glycinamide + H+ + phosphate | cytosol | 6.3.4.13 | 871585.3.1670.peg | -
phosphoribosylglycinamide formyltransferase, irreversible | 10-Formyltetrahydrofolate + N1-(5-Phospho-D-ribosyl)glycinamide → N2-Formyl-N1-(5-phospho-D-ribosyl)glycinamide + H+ + 5,6,7,8-Tetrahydrofolate | cytosol | 2.1.2.2 | 871585.3.2043_3.peg | -
Phosphoribosylformylglycinamidine Synthase | ATP + N2-Formyl-N1-(5-phospho-D-ribosyl)glycinamide + L-glutamine + H2O → ADP + 2-(Formamido)-N1-(5-phospho-D-ribosyl)acetamidine + L-glutamate + H+ + phosphate | cytosol | 6.3.5.3 | 871585.3.2019_5_6.peg or 871585.3.2019_5_6.peg | -
phosphoribosylaminoimidazole synthase | ATP + 2-(Formamido)-N1-(5-phospho-D-ribosyl)acetamidine → ADP + 5-amino-1-(5-phospho-D-ribosyl)imidazole + 2 H+ + phosphate | cytosol | 6.3.3.1 | 871585.3.2041_8.peg or 871585.3.2042_8.peg | -
Phosphoribosylaminoimidazole carboxylase | 5-amino-1-(5-phospho-D-ribosyl)imidazole + ATP + Bicarbonate → 5-amino-1-(5-phospho-D-ribosyl)imidazole-4-carboxylate + ADP + H+ + phosphate | cytosol | 4.1.1.21 | 871585.3.2412_15.peg | -
phosphoribosylaminoimidazolesuccinocarboxamide synthase | 5-amino-1-(5-phospho-D-ribosyl)imidazole-4-carboxylate + L-aspartate + ATP → (S)-2-[5-Amino-1-(5-phospho-D-ribosyl)imidazole-4-carboxamido]succinate + ADP + H+ + phosphate | cytosol | 6.3.2.6 | 871585.3.2892_10.peg | -
GAR transformylase-T | ATP + Formate + N1-(5-Phospho-D-ribosyl)glycinamide → ADP + N2-Formyl-N1-(5-phospho-D-ribosyl)glycinamide + H+ + phosphate | cytosol | 2.1.2.- | g.3519.peg.3338 | -

Genes: 871585.3.peg.1909, 871585.3.1669_12.peg, 871585.3.2412_15.peg, 871585.3.2043_3.peg, g.3519.peg.3338, 871585.3.1739.peg, 871585.3.1670.peg, 871585.3.2041_8.peg, 871585.3.2042_8.peg, 871585.3.2892_10.peg, 871585.3.2019_5_6.peg